Cell Envelope Biosynthesis in Mycoplasmoides pneumoniae M129
Subsystem of Mycoplasma_pneumoniae_M129_SEED_model (dengxiao01/model_contorl), a genome-scale metabolic model of Mycoplasmoides pneumoniae M129. It holds 3 reactions and 1 gene.
The model file names no subsystems; reactions are grouped by the subsystem or pathway that their identifiers have in BiGG, VMH, KEGG or MetaCyc, so a group may be only a fragment of its pathway.

- alpha-D-glucosamine 6-phosphate + L-glutamate <-> beta-D-fructose 6-phosphate + L-glutamine in the cytoplasm. mnxr144996c3 (EC 2.6.1.16), no gene assigned.
- UDP-alpha-D-galactofuranose <-> UDP-alpha-D-galactose in the cytoplasm. mnxr146683c3 (EC 5.4.99.9), encoded by peg.278.
- UDP-N-acetyl-alpha-D-mannosamine <-> UDP-N-acetyl-alpha-D-glucosamine in the cytoplasm. mnxr151539c3 (EC 5.1.3.14), no gene assigned.